Reactions with no subsystem in Homo sapiens (part 2 of 5)
Subsystem of ecModel (SysBioChalmers/EnzymeConstrained_humanModels), a genome-scale metabolic model of Homo sapiens. It holds 2024 reactions and 2024 genes.

- => prot_P10644 in the extracellular. prot_P10644_exchange, encoded by PRKAR1A.
- => prot_P10745 in the extracellular. prot_P10745_exchange, encoded by RBP3.
- => prot_P10746 in the extracellular. prot_P10746_exchange, encoded by UROS.
- => prot_P10768 in the extracellular. prot_P10768_exchange, encoded by ESD.
- => prot_P11117 in the extracellular. prot_P11117_exchange, encoded by ACP2.
- => prot_P11150 in the extracellular. prot_P11150_exchange, encoded by LIPC.
- => prot_P11172 in the extracellular. prot_P11172_exchange, encoded by UMPS.
- => prot_P11177 in the extracellular. prot_P11177_exchange, encoded by PDHB.
- => prot_P11182 in the extracellular. prot_P11182_exchange, encoded by DBT.
- => prot_P11216 in the extracellular. prot_P11216_exchange, encoded by PYGB.
- => prot_P11274 in the extracellular. prot_P11274_exchange, encoded by BCR.
- => prot_P11309 in the extracellular. prot_P11309_exchange, encoded by PIM1.
- => prot_P11310 in the extracellular. prot_P11310_exchange, encoded by ACADM.
- => prot_P11362 in the extracellular. prot_P11362_exchange, encoded by FGFR1.
- => prot_P11413 in the extracellular. prot_P11413_exchange, encoded by G6PD.
- => prot_P11498 in the extracellular. prot_P11498_exchange, encoded by PC.
- => prot_P11586 in the extracellular. prot_P11586_exchange, encoded by MTHFD1.
- => prot_P11712 in the extracellular. prot_P11712_exchange, encoded by CYP2C9.
- => prot_P11766 in the extracellular. prot_P11766_exchange, encoded by ADH5.
- => prot_P11801 in the extracellular. prot_P11801_exchange, encoded by PSKH1.
- => prot_P11802 in the extracellular. prot_P11802_exchange, encoded by CDK4.
- => prot_P11908 in the extracellular. prot_P11908_exchange, encoded by PRPS2.
- => prot_P11926 in the extracellular. prot_P11926_exchange, encoded by ODC1.
- => prot_P12074 in the extracellular. prot_P12074_exchange, encoded by COX6A1.
- => prot_P12081 in the extracellular. prot_P12081_exchange, encoded by HARS1.
- => prot_P12268 in the extracellular. prot_P12268_exchange, encoded by IMPDH2.
- => prot_P12277 in the extracellular. prot_P12277_exchange, encoded by CKB.
- => prot_P12694 in the extracellular. prot_P12694_exchange, encoded by BCKDHA.
- => prot_P12931 in the extracellular. prot_P12931_exchange, encoded by SRC.
- => prot_P12955 in the extracellular. prot_P12955_exchange, encoded by PEPD.
- => prot_P13073 in the extracellular. prot_P13073_exchange, encoded by COX4I1.
- => prot_P13196 in the extracellular. prot_P13196_exchange, encoded by ALAS1.
- => prot_P13497 in the extracellular. prot_P13497_exchange, encoded by BMP1.
- => prot_P13639 in the extracellular. prot_P13639_exchange, encoded by EEF2.
- => prot_P13674 in the extracellular. prot_P13674_exchange, encoded by P4HA1.
- => prot_P13716 in the extracellular. prot_P13716_exchange, encoded by ALAD.
- => prot_P13804 in the extracellular. prot_P13804_exchange, encoded by ETFA.
- => prot_P13807 in the extracellular. prot_P13807_exchange, encoded by GYS1.
- => prot_P13861 in the extracellular. prot_P13861_exchange, encoded by PRKAR2A.
- => prot_P13929 in the extracellular. prot_P13929_exchange, encoded by ENO3.
- => prot_P13995 in the extracellular. prot_P13995_exchange, encoded by MTHFD2.
- => prot_P14060 in the extracellular. prot_P14060_exchange, encoded by HSD3B1.
- => prot_P14314 in the extracellular. prot_P14314_exchange, encoded by PRKCSH.
- => prot_P14324 in the extracellular. prot_P14324_exchange, encoded by FDPS.
- => prot_P14550 in the extracellular. prot_P14550_exchange, encoded by AKR1A1.
- => prot_P14618 in the extracellular. prot_P14618_exchange, encoded by PKM.
- => prot_P14621 in the extracellular. prot_P14621_exchange, encoded by ACYP2.
- => prot_P14854 in the extracellular. prot_P14854_exchange, encoded by COX6B1.
- => prot_P14868 in the extracellular. prot_P14868_exchange, encoded by DARS1.
- => prot_P14902 in the extracellular. prot_P14902_exchange, encoded by IDO1.
- => prot_P14927 in the extracellular. prot_P14927_exchange, encoded by UQCRB.
- => prot_P15056 in the extracellular. prot_P15056_exchange, encoded by BRAF.
- => prot_P15090 in the extracellular. prot_P15090_exchange, encoded by FABP4.
- => prot_P15104 in the extracellular. prot_P15104_exchange, encoded by GLUL.
- => prot_P15121 in the extracellular. prot_P15121_exchange, encoded by AKR1B1.
- => prot_P15144 in the extracellular. prot_P15144_exchange, encoded by ANPEP.
- => prot_P15289 in the extracellular. prot_P15289_exchange, encoded by ARSA.
- => prot_P15291 in the extracellular. prot_P15291_exchange, encoded by B4GALT1.
- => prot_P15428 in the extracellular. prot_P15428_exchange, encoded by HPGD.
- => prot_P15531 in the extracellular. prot_P15531_exchange, encoded by NME1.
- => prot_P15559 in the extracellular. prot_P15559_exchange, encoded by NQO1.
- => prot_P15586 in the extracellular. prot_P15586_exchange, encoded by GNS.
- => prot_P15735 in the extracellular. prot_P15735_exchange, encoded by PHKG2.
- => prot_P15848 in the extracellular. prot_P15848_exchange, encoded by ARSB.
- => prot_P15907 in the extracellular. prot_P15907_exchange, encoded by ST6GAL1.
- => prot_P15954 in the extracellular. prot_P15954_exchange, encoded by COX7C.
- => prot_P16152 in the extracellular. prot_P16152_exchange, encoded by CBR1.
- => prot_P16219 in the extracellular. prot_P16219_exchange, encoded by ACADS.
- => prot_P16278 in the extracellular. prot_P16278_exchange, encoded by GLB1.
- => prot_P16298 in the extracellular. prot_P16298_exchange, encoded by PPP3CB.
- => prot_P16591 in the extracellular. prot_P16591_exchange, encoded by FER.
- => prot_P16615 in the extracellular. prot_P16615_exchange, encoded by ATP2A2.
- => prot_P16662 in the extracellular. prot_P16662_exchange, encoded by UGT2B7.
- => prot_P16885 in the extracellular. prot_P16885_exchange, encoded by ENSG00000197943.
- => prot_P16930 in the extracellular. prot_P16930_exchange, encoded by FAH.
- => prot_P17050 in the extracellular. prot_P17050_exchange, encoded by NAGA.
- => prot_P17174 in the extracellular. prot_P17174_exchange, encoded by GOT1.
- => prot_P17252 in the extracellular. prot_P17252_exchange, encoded by PRKCA.
- => prot_P17405 in the extracellular. prot_P17405_exchange, encoded by SMPD1.
- => prot_P17516 in the extracellular. prot_P17516_exchange, encoded by AKR1C4.
- => prot_P17568 in the extracellular. prot_P17568_exchange, encoded by NDUFB7.
- => prot_P17612 in the extracellular. prot_P17612_exchange, encoded by PRKACA.
- => prot_P17706 in the extracellular. prot_P17706_exchange, encoded by PTPN2.
- => prot_P17707 in the extracellular. prot_P17707_exchange, encoded by AMD1.
- => prot_P17752 in the extracellular. prot_P17752_exchange, encoded by TPH1.
- => prot_P17812 in the extracellular. prot_P17812_exchange, encoded by CTPS1.
- => prot_P17858 in the extracellular. prot_P17858_exchange, encoded by PFKL.
- => prot_P17900 in the extracellular. prot_P17900_exchange, encoded by GM2A.
- => prot_P18031 in the extracellular. prot_P18031_exchange, encoded by PTPN1.
- => prot_P18405 in the extracellular. prot_P18405_exchange, encoded by SRD5A1.
- => prot_P18433 in the extracellular. prot_P18433_exchange, encoded by PTPRA.
- => prot_P18545 in the extracellular. prot_P18545_exchange, encoded by PDE6G.
- => prot_P18669 in the extracellular. prot_P18669_exchange, encoded by PGAM1.
- => prot_P18827 in the extracellular. prot_P18827_exchange, encoded by SDC1.
- => prot_P18859 in the extracellular. prot_P18859_exchange, encoded by ATP5PF.
- => prot_P19174 in the extracellular. prot_P19174_exchange, encoded by PLCG1.
- => prot_P19367 in the extracellular. prot_P19367_exchange, encoded by HK1.
- => prot_P19387 in the extracellular. prot_P19387_exchange, encoded by POLR2C.
- => prot_P19388 in the extracellular. prot_P19388_exchange, encoded by POLR2E.
- => prot_P19404 in the extracellular. prot_P19404_exchange, encoded by NDUFV2.
- => prot_P19440 in the extracellular. prot_P19440_exchange, encoded by GGT1.
- => prot_P19525 in the extracellular. prot_P19525_exchange, encoded by EIF2AK2.
- => prot_P19526 in the extracellular. prot_P19526_exchange, encoded by FUT1.
- => prot_P19623 in the extracellular. prot_P19623_exchange, encoded by SRM.
- => prot_P19784 in the extracellular. prot_P19784_exchange, encoded by CSNK2A2.
- => prot_P19801 in the extracellular. prot_P19801_exchange, encoded by AOC1.
- => prot_P19961 in the extracellular. prot_P19961_exchange, encoded by AMY2B.
- => prot_P19971 in the extracellular. prot_P19971_exchange, encoded by TYMP.
- => prot_P20020 in the extracellular. prot_P20020_exchange, encoded by ATP2B1.
- => prot_P20594 in the extracellular. prot_P20594_exchange, encoded by NPR2.
- => prot_P20674 in the extracellular. prot_P20674_exchange, encoded by COX5A.
- => prot_P20815 in the extracellular. prot_P20815_exchange, encoded by CYP3A5.
- => prot_P20839 in the extracellular. prot_P20839_exchange, encoded by IMPDH1.
- => prot_P20933 in the extracellular. prot_P20933_exchange, encoded by AGA.
- => prot_P21127 in the extracellular. prot_P21127_exchange, encoded by CDK11B.
- => prot_P21266 in the extracellular. prot_P21266_exchange, encoded by GSTM3.
- => prot_P21281 in the extracellular. prot_P21281_exchange, encoded by ATP6V1B2.
- => prot_P21283 in the extracellular. prot_P21283_exchange, encoded by ATP6V1C1.
- => prot_P21399 in the extracellular. prot_P21399_exchange, encoded by ACO1.
- => prot_P21439 in the extracellular. prot_P21439_exchange, encoded by ABCB4.
- => prot_P21549 in the extracellular. prot_P21549_exchange, encoded by AGXT.
- => prot_P21589 in the extracellular. prot_P21589_exchange, encoded by NT5E.
- => prot_P21673 in the extracellular. prot_P21673_exchange, encoded by SAT1.
- => prot_P21675 in the extracellular. prot_P21675_exchange, encoded by TAF1.
- => prot_P21860 in the extracellular. prot_P21860_exchange, encoded by ERBB3.
- => prot_P21912 in the extracellular. prot_P21912_exchange, encoded by SDHB.
- => prot_P21953 in the extracellular. prot_P21953_exchange, encoded by BCKDHB.
- => prot_P21964 in the extracellular. prot_P21964_exchange, encoded by COMT.
- => prot_P22033 in the extracellular. prot_P22033_exchange, encoded by MMUT.
- => prot_P22083 in the extracellular. prot_P22083_exchange, encoded by FUT4.
- => prot_P22102 in the extracellular. prot_P22102_exchange, encoded by GART.
- => prot_P22234 in the extracellular. prot_P22234_exchange, encoded by PAICS.
- => prot_P22303 in the extracellular. prot_P22303_exchange, encoded by ACHE.
- => prot_P22304 in the extracellular. prot_P22304_exchange, encoded by IDS.
- => prot_P22307 in the extracellular. prot_P22307_exchange, encoded by SCP2.
- => prot_P22309 in the extracellular. prot_P22309_exchange, encoded by UGT1A1.
- => prot_P22352 in the extracellular. prot_P22352_exchange, encoded by GPX3.
- => prot_P22392 in the extracellular. prot_P22392_exchange, encoded by NME2.
- => prot_P22413 in the extracellular. prot_P22413_exchange, encoded by ENPP1.
- => prot_P22455 in the extracellular. prot_P22455_exchange, encoded by FGFR4.
- => prot_P22680 in the extracellular. prot_P22680_exchange, encoded by CYP7A1.
- => prot_P22694 in the extracellular. prot_P22694_exchange, encoded by PRKACB.
- => prot_P22695 in the extracellular. prot_P22695_exchange, encoded by UQCRC2.
- => prot_P22830 in the extracellular. prot_P22830_exchange, encoded by FECH.
- => prot_P23219 in the extracellular. prot_P23219_exchange, encoded by PTGS1.
- => prot_P23368 in the extracellular. prot_P23368_exchange, encoded by ME2.
- => prot_P23378 in the extracellular. prot_P23378_exchange, encoded by GLDC.
- => prot_P23381 in the extracellular. prot_P23381_exchange, encoded by WARS1.
- => prot_P23434 in the extracellular. prot_P23434_exchange, encoded by GCSH.
- => prot_P23443 in the extracellular. prot_P23443_exchange, encoded by RPS6KB1.
- => prot_P23458 in the extracellular. prot_P23458_exchange, encoded by JAK1.
- => prot_P23467 in the extracellular. prot_P23467_exchange, encoded by PTPRB.
- => prot_P23468 in the extracellular. prot_P23468_exchange, encoded by PTPRD.
- => prot_P23469 in the extracellular. prot_P23469_exchange, encoded by PTPRE.
- => prot_P23470 in the extracellular. prot_P23470_exchange, encoded by PTPRG.
- => prot_P23526 in the extracellular. prot_P23526_exchange, encoded by AHCY.
- => prot_P23634 in the extracellular. prot_P23634_exchange, encoded by ATP2B4.
- => prot_P23677 in the extracellular. prot_P23677_exchange, encoded by ITPKA.
- => prot_P23743 in the extracellular. prot_P23743_exchange, encoded by DGKA.
- => prot_P23786 in the extracellular. prot_P23786_exchange, encoded by CPT2.
- => prot_P23919 in the extracellular. prot_P23919_exchange, encoded by DTYMK.
- => prot_P23921 in the extracellular. prot_P23921_exchange, encoded by RRM1.
- => prot_P24311 in the extracellular. prot_P24311_exchange, encoded by COX7B.
- => prot_P24539 in the extracellular. prot_P24539_exchange, encoded by ATP5PB.
- => prot_P24557 in the extracellular. prot_P24557_exchange, encoded by TBXAS1.
- => prot_P24666 in the extracellular. prot_P24666_exchange, encoded by ACP1.
- => prot_P24723 in the extracellular. prot_P24723_exchange, encoded by PRKCH.
- => prot_P24752 in the extracellular. prot_P24752_exchange, encoded by ACAT1.
- => prot_P24928 in the extracellular. prot_P24928_exchange, encoded by ENSG00000181222.
- => prot_P24941 in the extracellular. prot_P24941_exchange, encoded by CDK2.
- => prot_P25325 in the extracellular. prot_P25325_exchange, encoded by MPST.
- => prot_P25445 in the extracellular. prot_P25445_exchange, encoded by FAS.
- => prot_P25705 in the extracellular. prot_P25705_exchange, encoded by ATP5F1A.
- => prot_P25774 in the extracellular. prot_P25774_exchange, encoded by CTSS.
- => prot_P26045 in the extracellular. prot_P26045_exchange, encoded by PTPN3.
- => prot_P26358 in the extracellular. prot_P26358_exchange, encoded by DNMT1.
- => prot_P26440 in the extracellular. prot_P26440_exchange, encoded by IVD.
- => prot_P26572 in the extracellular. prot_P26572_exchange, encoded by MGAT1.
- => prot_P26639 in the extracellular. prot_P26639_exchange, encoded by TARS1.
- => prot_P26640 in the extracellular. prot_P26640_exchange, encoded by VARS1.
- => prot_P27037 in the extracellular. prot_P27037_exchange, encoded by ACVR2A.
- => prot_P27144 in the extracellular. prot_P27144_exchange, encoded by AK4.
- => prot_P27338 in the extracellular. prot_P27338_exchange, encoded by MAOB.
- => prot_P27361 in the extracellular. prot_P27361_exchange, encoded by MAPK3.
- => prot_P27448 in the extracellular. prot_P27448_exchange, encoded by MARK3.
- => prot_P27449 in the extracellular. prot_P27449_exchange, encoded by ATP6V0C.
- => prot_P27469 in the extracellular. prot_P27469_exchange, encoded by G0S2.
- => prot_P27544 in the extracellular. prot_P27544_exchange, encoded by CERS1.
- => prot_P27707 in the extracellular. prot_P27707_exchange, encoded by DCK.
- => prot_P27708 in the extracellular. prot_P27708_exchange, encoded by CAD.
- => prot_P27815 in the extracellular. prot_P27815_exchange, encoded by PDE4A.
- => prot_P27986 in the extracellular. prot_P27986_exchange, encoded by PIK3R1.
- => prot_P27987 in the extracellular. prot_P27987_exchange, encoded by ITPKB.
- => prot_P28161 in the extracellular. prot_P28161_exchange, encoded by GSTM2.
- => prot_P28330 in the extracellular. prot_P28330_exchange, encoded by ACADL.
- => prot_P28331 in the extracellular. prot_P28331_exchange, encoded by NDUFS1.
- => prot_P28340 in the extracellular. prot_P28340_exchange, encoded by POLD1.
- => prot_P28482 in the extracellular. prot_P28482_exchange, encoded by MAPK1.
- => prot_P28562 in the extracellular. prot_P28562_exchange, encoded by DUSP1.
- => prot_P28827 in the extracellular. prot_P28827_exchange, encoded by PTPRM.
- => prot_P28838 in the extracellular. prot_P28838_exchange, encoded by LAP3.
- => prot_P29074 in the extracellular. prot_P29074_exchange, encoded by PTPN4.
- => prot_P29218 in the extracellular. prot_P29218_exchange, encoded by IMPA1.
- => prot_P29317 in the extracellular. prot_P29317_exchange, encoded by EPHA2.
- => prot_P29323 in the extracellular. prot_P29323_exchange, encoded by EPHB2.
- => prot_P29350 in the extracellular. prot_P29350_exchange, encoded by PTPN6.
- => prot_P29401 in the extracellular. prot_P29401_exchange, encoded by TKT.
- => prot_P29597 in the extracellular. prot_P29597_exchange, encoded by TYK2.
- => prot_P30038 in the extracellular. prot_P30038_exchange, encoded by ALDH4A1.
- => prot_P30041 in the extracellular. prot_P30041_exchange, encoded by PRDX6.
- => prot_P30043 in the extracellular. prot_P30043_exchange, encoded by BLVRB.
- => prot_P30044 in the extracellular. prot_P30044_exchange, encoded by PRDX5.
- => prot_P30048 in the extracellular. prot_P30048_exchange, encoded by PRDX3.
- => prot_P30049 in the extracellular. prot_P30049_exchange, encoded by ATP5F1D.
- => prot_P30084 in the extracellular. prot_P30084_exchange, encoded by ECHS1.
- => prot_P30085 in the extracellular. prot_P30085_exchange, encoded by CMPK1.
- => prot_P30153 in the extracellular. prot_P30153_exchange, encoded by PPP2R1A.
- => prot_P30154 in the extracellular. prot_P30154_exchange, encoded by PPP2R1B.
- => prot_P30291 in the extracellular. prot_P30291_exchange, encoded by WEE1.
- => prot_P30304 in the extracellular. prot_P30304_exchange, encoded by CDC25A.
- => prot_P30305 in the extracellular. prot_P30305_exchange, encoded by CDC25B.
- => prot_P30307 in the extracellular. prot_P30307_exchange, encoded by CDC25C.
- => prot_P30519 in the extracellular. prot_P30519_exchange, encoded by HMOX2.
- => prot_P30520 in the extracellular. prot_P30520_exchange, encoded by ADSS2.
- => prot_P30530 in the extracellular. prot_P30530_exchange, encoded by AXL.
- => prot_P30566 in the extracellular. prot_P30566_exchange, encoded by ADSL.
- => prot_P30793 in the extracellular. prot_P30793_exchange, encoded by GCH1.
- => prot_P30837 in the extracellular. prot_P30837_exchange, encoded by ALDH1B1.
- => prot_P30876 in the extracellular. prot_P30876_exchange, encoded by POLR2B.
- => prot_P31040 in the extracellular. prot_P31040_exchange, encoded by SDHA.
- => prot_P31153 in the extracellular. prot_P31153_exchange, encoded by MAT2A.
- => prot_P31213 in the extracellular. prot_P31213_exchange, encoded by SRD5A2.
- => prot_P31321 in the extracellular. prot_P31321_exchange, encoded by PRKAR1B.
- => prot_P31323 in the extracellular. prot_P31323_exchange, encoded by PRKAR2B.
- => prot_P31327 in the extracellular. prot_P31327_exchange, encoded by CPS1.
- => prot_P31350 in the extracellular. prot_P31350_exchange, encoded by RRM2.
- => prot_P31512 in the extracellular. prot_P31512_exchange, encoded by FMO4.
- => prot_P31749 in the extracellular. prot_P31749_exchange, encoded by AKT1.
- => prot_P31751 in the extracellular. prot_P31751_exchange, encoded by AKT2.
- => prot_P31930 in the extracellular. prot_P31930_exchange, encoded by UQCRC1.
- => prot_P31937 in the extracellular. prot_P31937_exchange, encoded by HIBADH.
- => prot_P31939 in the extracellular. prot_P31939_exchange, encoded by ATIC.
- => prot_P32019 in the extracellular. prot_P32019_exchange, encoded by INPP5B.
- => prot_P32119 in the extracellular. prot_P32119_exchange, encoded by PRDX2.
- => prot_P32189 in the extracellular. prot_P32189_exchange, encoded by GK.
- => prot_P32320 in the extracellular. prot_P32320_exchange, encoded by CDA.
- => prot_P32321 in the extracellular. prot_P32321_exchange, encoded by DCTD.
- => prot_P32322 in the extracellular. prot_P32322_exchange, encoded by PYCR1.
- => prot_P32929 in the extracellular. prot_P32929_exchange, encoded by CTH.
- => prot_P33121 in the extracellular. prot_P33121_exchange, encoded by ACSL1.
- => prot_P33316 in the extracellular. prot_P33316_exchange, encoded by DUT.
- => prot_P33527 in the extracellular. prot_P33527_exchange, encoded by ABCC1.
- => prot_P33908 in the extracellular. prot_P33908_exchange, encoded by MAN1A1.
- => prot_P33981 in the extracellular. prot_P33981_exchange, encoded by TTK.
- => prot_P34059 in the extracellular. prot_P34059_exchange, encoded by GALNS.
- => prot_P34896 in the extracellular. prot_P34896_exchange, encoded by SHMT1.
- => prot_P34897 in the extracellular. prot_P34897_exchange, encoded by SHMT2.
- => prot_P34913 in the extracellular. prot_P34913_exchange, encoded by EPHX2.
- => prot_P34925 in the extracellular. prot_P34925_exchange, encoded by RYK.
- => prot_P34949 in the extracellular. prot_P34949_exchange, encoded by MPI.
- => prot_P35269 in the extracellular. prot_P35269_exchange, encoded by GTF2F1.
- => prot_P35270 in the extracellular. prot_P35270_exchange, encoded by SPR.
- => prot_P35475 in the extracellular. prot_P35475_exchange, encoded by IDUA.
- => prot_P35520 in the extracellular. prot_P35520_exchange, encoded by CBS.
- => prot_P35573 in the extracellular. prot_P35573_exchange, encoded by AGL.
- => prot_P35590 in the extracellular. prot_P35590_exchange, encoded by TIE1.
- => prot_P35610 in the extracellular. prot_P35610_exchange, encoded by SOAT1.
- => prot_P35658 in the extracellular. prot_P35658_exchange, encoded by NUP214.
- => prot_P35790 in the extracellular. prot_P35790_exchange, encoded by CHKA.
- => prot_P35813 in the extracellular. prot_P35813_exchange, encoded by PPM1A.
- => prot_P35914 in the extracellular. prot_P35914_exchange, encoded by HMGCL.
- => prot_P36507 in the extracellular. prot_P36507_exchange, encoded by MAP2K2.
- => prot_P36542 in the extracellular. prot_P36542_exchange, encoded by ATP5F1C.
- => prot_P36543 in the extracellular. prot_P36543_exchange, encoded by ATP6V1E1.
- => prot_P36551 in the extracellular. prot_P36551_exchange, encoded by CPOX.
- => prot_P36871 in the extracellular. prot_P36871_exchange, encoded by PGM1.
- => prot_P36873 in the extracellular. prot_P36873_exchange, encoded by PPP1CC.
- => prot_P36888 in the extracellular. prot_P36888_exchange, encoded by FLT3.
- => prot_P36894 in the extracellular. prot_P36894_exchange, encoded by BMPR1A.
- => prot_P36896 in the extracellular. prot_P36896_exchange, encoded by ACVR1B.
- => prot_P36897 in the extracellular. prot_P36897_exchange, encoded by TGFBR1.
- => prot_P36954 in the extracellular. prot_P36954_exchange, encoded by POLR2I.
- => prot_P36956 in the extracellular. prot_P36956_exchange, encoded by SREBF1.
- => prot_P36957 in the extracellular. prot_P36957_exchange, encoded by DLST.
- => prot_P36959 in the extracellular. prot_P36959_exchange, encoded by GMPR.
- => prot_P36969 in the extracellular. prot_P36969_exchange, encoded by GPX4.
- => prot_P37059 in the extracellular. prot_P37059_exchange, encoded by HSD17B2.
- => prot_P37173 in the extracellular. prot_P37173_exchange, encoded by TGFBR2.
- => prot_P37198 in the extracellular. prot_P37198_exchange, encoded by NUP62.
- => prot_P37268 in the extracellular. prot_P37268_exchange, encoded by FDFT1.
- => prot_P37287 in the extracellular. prot_P37287_exchange, encoded by PIGA.
- => prot_P37837 in the extracellular. prot_P37837_exchange, encoded by TALDO1.
- => prot_P38117 in the extracellular. prot_P38117_exchange, encoded by ETFB.
- => prot_P38571 in the extracellular. prot_P38571_exchange, encoded by LIPA.
- => prot_P38606 in the extracellular. prot_P38606_exchange, encoded by ATP6V1A.
- => prot_P39656 in the extracellular. prot_P39656_exchange, encoded by DDOST.
- => prot_P40261 in the extracellular. prot_P40261_exchange, encoded by NNMT.
- => prot_P40925 in the extracellular. prot_P40925_exchange, encoded by MDH1.
- => prot_P40926 in the extracellular. prot_P40926_exchange, encoded by MDH2.
- => prot_P40937 in the extracellular. prot_P40937_exchange, encoded by RFC5.
- => prot_P40939 in the extracellular. prot_P40939_exchange, encoded by HADHA.
- => prot_P41222 in the extracellular. prot_P41222_exchange, encoded by PTGDS.
- => prot_P41227 in the extracellular. prot_P41227_exchange, encoded by NAA10.
- => prot_P41236 in the extracellular. prot_P41236_exchange, encoded by PPP1R2.
- => prot_P41240 in the extracellular. prot_P41240_exchange, encoded by CSK.
- => prot_P41247 in the extracellular. prot_P41247_exchange, encoded by PNPLA4.
- => prot_P41250 in the extracellular. prot_P41250_exchange, encoded by GARS1.
- => prot_P41252 in the extracellular. prot_P41252_exchange, encoded by IARS1.
- => prot_P41279 in the extracellular. prot_P41279_exchange, encoded by MAP3K8.
- => prot_P41743 in the extracellular. prot_P41743_exchange, encoded by PRKCI.
- => prot_P42126 in the extracellular. prot_P42126_exchange, encoded by ECI1.
- => prot_P42285 in the extracellular. prot_P42285_exchange, encoded by MTREX.
- => prot_P42330 in the extracellular. prot_P42330_exchange, encoded by AKR1C3.
- => prot_P42336 in the extracellular. prot_P42336_exchange, encoded by PIK3CA.
- => prot_P42338 in the extracellular. prot_P42338_exchange, encoded by PIK3CB.
- => prot_P42356 in the extracellular. prot_P42356_exchange, encoded by PI4KA.
- => prot_P42679 in the extracellular. prot_P42679_exchange, encoded by MATK.
- => prot_P42680 in the extracellular. prot_P42680_exchange, encoded by TEC.
- => prot_P42681 in the extracellular. prot_P42681_exchange, encoded by TXK.
- => prot_P42684 in the extracellular. prot_P42684_exchange, encoded by ABL2.
- => prot_P42685 in the extracellular. prot_P42685_exchange, encoded by FRK.
- => prot_P42765 in the extracellular. prot_P42765_exchange, encoded by ACAA2.
- => prot_P42898 in the extracellular. prot_P42898_exchange, encoded by MTHFR.
- => prot_P43034 in the extracellular. prot_P43034_exchange, encoded by PAFAH1B1.
- => prot_P43155 in the extracellular. prot_P43155_exchange, encoded by CRAT.
- => prot_P43234 in the extracellular. prot_P43234_exchange, encoded by CTSO.
- => prot_P43251 in the extracellular. prot_P43251_exchange, encoded by BTD.
- => prot_P43304 in the extracellular. prot_P43304_exchange, encoded by GPD2.
- => prot_P43353 in the extracellular. prot_P43353_exchange, encoded by ALDH3B1.
- => prot_P43378 in the extracellular. prot_P43378_exchange, encoded by PTPN9.
- => prot_P43490 in the extracellular. prot_P43490_exchange, encoded by NAMPT.
- => prot_P45954 in the extracellular. prot_P45954_exchange, encoded by ACADSB.
- => prot_P45983 in the extracellular. prot_P45983_exchange, encoded by MAPK8.
- => prot_P45984 in the extracellular. prot_P45984_exchange, encoded by MAPK9.
- => prot_P45985 in the extracellular. prot_P45985_exchange, encoded by MAP2K4.
- => prot_P46019 in the extracellular. prot_P46019_exchange, encoded by PHKA2.
- => prot_P46734 in the extracellular. prot_P46734_exchange, encoded by MAP2K3.
- => prot_P46926 in the extracellular. prot_P46926_exchange, encoded by GNPDA1.
- => prot_P46976 in the extracellular. prot_P46976_exchange, encoded by GYG1.
- => prot_P46977 in the extracellular. prot_P46977_exchange, encoded by STT3A.
- => prot_P47712 in the extracellular. prot_P47712_exchange, encoded by PLA2G4A.
- => prot_P47895 in the extracellular. prot_P47895_exchange, encoded by ALDH1A3.
- => prot_P47897 in the extracellular. prot_P47897_exchange, encoded by QARS1.
- => prot_P47985 in the extracellular. prot_P47985_exchange, encoded by UQCRFS1.
- => prot_P48047 in the extracellular. prot_P48047_exchange, encoded by ATP5PO.
- => prot_P48060 in the extracellular. prot_P48060_exchange, encoded by GLIPR1.
- => prot_P48163 in the extracellular. prot_P48163_exchange, encoded by ME1.
- => prot_P48200 in the extracellular. prot_P48200_exchange, encoded by IREB2.
- => prot_P48201 in the extracellular. prot_P48201_exchange, encoded by ATP5MC3.
- => prot_P48426 in the extracellular. prot_P48426_exchange, encoded by PIP4K2A.
- => prot_P48449 in the extracellular. prot_P48449_exchange, encoded by LSS.
- => prot_P48454 in the extracellular. prot_P48454_exchange, encoded by PPP3CC.
- => prot_P48506 in the extracellular. prot_P48506_exchange, encoded by GCLC.
- => prot_P48507 in the extracellular. prot_P48507_exchange, encoded by GCLM.
- => prot_P48637 in the extracellular. prot_P48637_exchange, encoded by GSS.
- => prot_P48651 in the extracellular. prot_P48651_exchange, encoded by PTDSS1.
- => prot_P48728 in the extracellular. prot_P48728_exchange, encoded by AMT.
- => prot_P48729 in the extracellular. prot_P48729_exchange, encoded by CSNK1A1.
- => prot_P48730 in the extracellular. prot_P48730_exchange, encoded by CSNK1D.
- => prot_P48735 in the extracellular. prot_P48735_exchange, encoded by IDH2.
- => prot_P49005 in the extracellular. prot_P49005_exchange, encoded by POLD2.
- => prot_P49137 in the extracellular. prot_P49137_exchange, encoded by MAPKAPK2.
- => prot_P49189 in the extracellular. prot_P49189_exchange, encoded by ALDH9A1.
- => prot_P49247 in the extracellular. prot_P49247_exchange, encoded by RPIA.
- => prot_P49327 in the extracellular. prot_P49327_exchange, encoded by FASN.
- => prot_P49336 in the extracellular. prot_P49336_exchange, encoded by CDK8.
- => prot_P49354 in the extracellular. prot_P49354_exchange, encoded by FNTA.
- => prot_P49356 in the extracellular. prot_P49356_exchange, encoded by FNTB.
- => prot_P49366 in the extracellular. prot_P49366_exchange, encoded by DHPS.
- => prot_P49411 in the extracellular. prot_P49411_exchange, encoded by TUFM.
- => prot_P49419 in the extracellular. prot_P49419_exchange, encoded by ALDH7A1.
- => prot_P49441 in the extracellular. prot_P49441_exchange, encoded by INPP1.
- => prot_P49448 in the extracellular. prot_P49448_exchange, encoded by GLUD2.
- => prot_P49585 in the extracellular. prot_P49585_exchange, encoded by PCYT1A.
- => prot_P49588 in the extracellular. prot_P49588_exchange, encoded by AARS1.
- => prot_P49589 in the extracellular. prot_P49589_exchange, encoded by CARS1.
- => prot_P49591 in the extracellular. prot_P49591_exchange, encoded by SARS1.
- => prot_P49593 in the extracellular. prot_P49593_exchange, encoded by PPM1F.
- => prot_P49619 in the extracellular. prot_P49619_exchange, encoded by DGKG.
- => prot_P49641 in the extracellular. prot_P49641_exchange, encoded by MAN2A2.
- => prot_P49674 in the extracellular. prot_P49674_exchange, encoded by CSNK1E.
- => prot_P49748 in the extracellular. prot_P49748_exchange, encoded by ACADVL.
- => prot_P49753 in the extracellular. prot_P49753_exchange, encoded by ACOT2.
- => prot_P49759 in the extracellular. prot_P49759_exchange, encoded by CLK1.
- => prot_P49760 in the extracellular. prot_P49760_exchange, encoded by CLK2.
- => prot_P49761 in the extracellular. prot_P49761_exchange, encoded by CLK3.
- => prot_P49790 in the extracellular. prot_P49790_exchange, encoded by NUP153.
- => prot_P49792 in the extracellular. prot_P49792_exchange, encoded by RANBP2.
- => prot_P49821 in the extracellular. prot_P49821_exchange, encoded by NDUFV1.
- => prot_P49842 in the extracellular. prot_P49842_exchange, encoded by WHR1.
- => prot_P49902 in the extracellular. prot_P49902_exchange, encoded by NT5C2.
- => prot_P49914 in the extracellular. prot_P49914_exchange, encoded by MTHFS.
- => prot_P49915 in the extracellular. prot_P49915_exchange, encoded by GMPS.
- => prot_P49961 in the extracellular. prot_P49961_exchange, encoded by ENTPD1.
- => prot_P50135 in the extracellular. prot_P50135_exchange, encoded by HNMT.
- => prot_P50213 in the extracellular. prot_P50213_exchange, encoded by IDH3A.
- => prot_P50225 in the extracellular. prot_P50225_exchange, encoded by SULT1A1.
- => prot_P50336 in the extracellular. prot_P50336_exchange, encoded by PPOX.
- => prot_P50416 in the extracellular. prot_P50416_exchange, encoded by CPT1A.
- => prot_P50570 in the extracellular. prot_P50570_exchange, encoded by DNM2.
- => prot_P50613 in the extracellular. prot_P50613_exchange, encoded by CDK7.
- => prot_P50747 in the extracellular. prot_P50747_exchange, encoded by HLCS.
- => prot_P50750 in the extracellular. prot_P50750_exchange, encoded by CDK9.
- => prot_P50897 in the extracellular. prot_P50897_exchange, encoded by PPT1.
- => prot_P51003 in the extracellular. prot_P51003_exchange, encoded by PAPOLA.
- => prot_P51178 in the extracellular. prot_P51178_exchange, encoded by PLCD1.
- => prot_P51451 in the extracellular. prot_P51451_exchange, encoded by BLK.